Pathway: Amino sugar and nucleotide sugar metabolism - Wigglesworthia glossinidia endosymbiont of Glossina brevipalpis
KEGG pathway wbr00520
Organism: Wigglesworthia glossinidia endosymbiont of Glossina brevipalpis (Prokaryotes > Bacteria > Enterobacteria > Wigglesworthia)
Projected from a reference pathway through KEGG orthologs, so not all of it need apply to this organism.
Class: Metabolism > Glycan biosynthesis and metabolism

UDP-MurNAc biosynthesis, Fru-6P => UDP-MurNAc (module M00995, complete in this genome)
Step 1: D-Fructose 6-phosphate => D-Glucosamine 6-phosphate. L-Glutamine + D-Fructose 6-phosphate <=> L-Glutamate + D-Glucosamine 6-phosphate (R00768, EC 2.6.1.16). Catalysed by glutamine---fructose-6-phosphate transaminase (isomerizing): glmS.
Step 2: D-Glucosamine 6-phosphate <=> alpha-D-Glucosamine 1-phosphate. alpha-D-Glucosamine 1-phosphate <=> D-Glucosamine 6-phosphate (R02060, EC 5.4.2.10). Catalysed by phosphoglucosamine mutase: mrsA.
Step 3: alpha-D-Glucosamine 1-phosphate => N-Acetyl-alpha-D-glucosamine 1-phosphate. Acetyl-CoA + alpha-D-Glucosamine 1-phosphate <=> CoA + N-Acetyl-alpha-D-glucosamine 1-phosphate (R05332, EC 2.3.1.157). Catalysed by bifunctional UDP-N-acetylglucosamine pyrophosphorylase / glucosamine-1-phosphate N-acetyltransferase: glmU.
Step 4: N-Acetyl-alpha-D-glucosamine 1-phosphate => UDP-N-acetyl-alpha-D-glucosamine. UTP + N-Acetyl-alpha-D-glucosamine 1-phosphate <=> Diphosphate + UDP-N-acetyl-alpha-D-glucosamine (R00416, EC 2.7.7.23). Catalysed by bifunctional UDP-N-acetylglucosamine pyrophosphorylase / glucosamine-1-phosphate N-acetyltransferase: glmU.
Step 5: UDP-N-acetyl-alpha-D-glucosamine => UDP-N-acetyl-3-(1-carboxyvinyl)-D-glucosamine. Phosphoenolpyruvate + UDP-N-acetyl-alpha-D-glucosamine <=> UDP-N-acetyl-3-(1-carboxyvinyl)-D-glucosamine + Orthophosphate (R00660, EC 2.5.1.7). Catalysed by UDP-N-acetylglucosamine 1-carboxyvinyltransferase: murA.
Step 6: UDP-N-acetyl-3-(1-carboxyvinyl)-D-glucosamine => UDP-N-acetylmuramate. UDP-N-acetylmuramate + NAD+ <=> UDP-N-acetyl-3-(1-carboxyvinyl)-D-glucosamine + NADH + H+ (R03191, EC 1.3.1.98). Catalysed by UDP-N-acetylmuramate dehydrogenase: murB. Alternatively: UDP-N-acetylmuramate + NADP+ <=> UDP-N-acetyl-3-(1-carboxyvinyl)-D-glucosamine + NADPH + H+ (R03192, EC 1.3.1.98). Catalysed by UDP-N-acetylmuramate dehydrogenase: murB.

UDP-Glc biosynthesis, Glc => UDP-Glc (module M00549, partly present)
Step 1: alpha-D-Glucose => alpha-D-Glucose 6-phosphate. Reaction R01786 or R02189. No gene is listed for this step.
Step 2: alpha-D-Glucose 6-phosphate <=> D-Glucose 1-phosphate. D-Glucose 1-phosphate <=> alpha-D-Glucose 6-phosphate (R00959, EC 5.4.2.2). Catalysed by phosphoglucomutase: pgm.
Step 3: D-Glucose 1-phosphate <=> UDP-glucose. UTP + D-Glucose 1-phosphate <=> Diphosphate + UDP-glucose (R00289, EC 2.7.7.9). Catalysed by UTP--glucose-1-phosphate uridylyltransferase: galU.

Further reactions
* UDP-glucose => UDP-glucuronate. UDP-glucose + H2O + 2 NAD+ <=> UDP-glucuronate + 2 NADH + 2 H+ (R00286, EC 1.1.1.22). Catalysed by UDPglucose 6-dehydrogenase: ugd.
* alpha-D-Glucose 6-phosphate <=> beta-D-Fructose 6-phosphate (R02740, EC 5.3.1.9). Catalysed by glucose-6-phosphate isomerase: pgi.
* alpha-D-Glucose 6-phosphate <=> D-Fructose 6-phosphate (R13199, EC 5.3.1.9). Catalysed by glucose-6-phosphate isomerase: pgi.

Modules complete in this genome
* UDP-GlcNAc biosynthesis, prokaryotes, Fru-6P => UDP-GlcNAc (M00909)
* UDP-MurNAc biosynthesis, Fru-6P => UDP-MurNAc (M00995)
